Bartonella bacilliformis KC583 SEED model (ModelSEED/ProjectNotebooks): Isoprenoid Biosynthesis
Organism: Bartonella bacilliformis KC583
3 reactions and 2 genes.

reaction | equation | compartment | EC | gene rule | PMID
rxn05293: MECDPDH | NADH + H+ + 2-C-methyl-D-erythritol2-4-cyclodiphosphate => H2O + NAD + 1-Hydroxy-2-methyl-2-butenyl 4-diphosphate | cytosol | - | peg.1086 | -
rxn08756: 1-hydroxy-2-methyl-2-(E)-butenyl 4-diphosphate reductase (ipdp) | NADH + H+ + 1-Hydroxy-2-methyl-2-butenyl 4-diphosphate => H2O + NAD + Isopentenyldiphosphate | cytosol | 1.17.1.2 | peg.454 | -
rxn08352: 1-hydroxy-2-methyl-2-(E)-butenyl 4-diphosphate reductase (dmpp) | NADH + H+ + 1-Hydroxy-2-methyl-2-butenyl 4-diphosphate => H2O + NAD + DMAPP | cytosol | 1.17.1.2 | peg.454 | -